# Degradation of aromatic compounds - Gordonia sp. KTR9
KEGG pathway gor01220
Organism: Gordonia sp. KTR9 (Prokaryotes > Bacteria > Actinomycetota > Gordonia)
The steps and any description are KEGG's general ones. This genome's genes are matched to them by orthology.
Class: Pathway map

Microorganisms are known to be capable of degrading diverse chemical substances including man-made chemicals in the environment that are mostly aromatic compounds. This diagram illustrates combination patterns of reaction modules for biodegradation of aromatic compounds, consisting of three main types of ring dihydroxylation modules, followed by meta- or ortho-cleavage modules, together with an optional preprocessing module for converting methyl group to carboxyl group on the aromatic ring.

Trans-cinnamate degradation, trans-cinnamate => acetyl-CoA (module M00545, partly present):
(1) trans-Cinnamate => cis-3-(3-Carboxyethenyl)-3,5-cyclohexadiene-1,2-diol. trans-Cinnamate + Oxygen + NADH + H+ <=> cis-3-(3-Carboxyethenyl)-3,5-cyclohexadiene-1,2-diol + NAD+ (R06783, EC 1.14.12.19). Catalysed by 3-phenylpropionate/trans-cinnamate dioxygenase ferredoxin reductase component: KTR9_1267, KTR9_2843, KTR9_2918, KTR9_5381; 3-phenylpropionate/trans-cinnamate dioxygenase subunit alpha: KTR9_1265; 3-phenylpropionate/trans-cinnamate dioxygenase ferredoxin component: KTR9_1262.
(2) cis-3-(3-Carboxyethenyl)-3,5-cyclohexadiene-1,2-diol => trans-2,3-Dihydroxycinnamate. Reaction R06785. No gene is listed for this step.
(3) From the substrate of step 1: trans-Cinnamate => trans-3-Hydroxycinnamate. Reaction R06781. No gene is listed for this step.
(4) trans-3-Hydroxycinnamate => trans-2,3-Dihydroxycinnamate. Reaction R06787. No gene is listed for this step.
(5) trans-2,3-Dihydroxycinnamate => 2-Hydroxy-6-ketononatrienedioate. Reaction R06788. No gene is listed for this step.
(6) 2-Hydroxy-6-ketononatrienedioate => 2-Hydroxy-2,4-pentadienoate. 2-Hydroxy-6-ketononatrienedioate + H2O <=> 2-Hydroxy-2,4-pentadienoate + Fumarate (R06789, EC 3.7.1.14). Catalysed by 2-hydroxy-6-oxonona-2,4-dienedioate hydrolase: KTR9_1264, KTR9_1268.
(7) 2-Hydroxy-2,4-pentadienoate => 4-Hydroxy-2-oxopentanoate. 2-Hydroxy-2,4-pentadienoate + H2O <=> 4-Hydroxy-2-oxopentanoate (R02601, EC 4.2.1.80). Catalysed by 2-keto-4-pentenoate hydratase: hsaE (KTR9_0810).
(8) 4-Hydroxy-2-oxopentanoate => Acetaldehyde. Acetaldehyde + Pyruvate <=> 4-Hydroxy-2-oxopentanoate (R00750, EC 4.1.3.39). Catalysed by 4-hydroxy 2-oxovalerate aldolase: hsaF (KTR9_0812).
(9) Acetaldehyde => Acetyl-CoA. Acetaldehyde + CoA + NAD+ <=> Acetyl-CoA + NADH + H+ (R00228, EC 1.2.1.10). Catalysed by acetaldehyde dehydrogenase: hsaG (KTR9_0811).

Benzoate degradation, benzoate => catechol / methylbenzoate => methylcatechol (module M00551, partly present):
(1) Benzoate => (1R,6S)-1,6-Dihydroxycyclohexa-2,4-diene-1-carboxylate. Benzoate + NADH + H+ + Oxygen <=> (1R,6S)-1,6-Dihydroxycyclohexa-2,4-diene-1-carboxylate + NAD+ (R05621, EC 1.14.12.10). Catalysed by benzoate/toluate 1,2-dioxygenase subunit alpha: KTR9_4088; benzoate/toluate 1,2-dioxygenase subunit beta: KTR9_4089; benzoate/toluate 1,2-dioxygenase reductase component: KTR9_4090.
(2) (1R,6S)-1,6-Dihydroxycyclohexa-2,4-diene-1-carboxylate => Catechol. Reaction R00813. No gene is listed for this step.
(3) New starting compound: Toluate => cis-1,2-Dihydroxy-4-methylcyclohexa-3,5-diene-1-carboxylate. Toluate + Oxygen + NADH + H+ <=> cis-1,2-Dihydroxy-4-methylcyclohexa-3,5-diene-1-carboxylate + NAD+ (R05290, EC 1.14.12.-). Catalysed by benzoate/toluate 1,2-dioxygenase subunit alpha: KTR9_4088; benzoate/toluate 1,2-dioxygenase subunit beta: KTR9_4089; benzoate/toluate 1,2-dioxygenase reductase component: KTR9_4090.
(4) cis-1,2-Dihydroxy-4-methylcyclohexa-3,5-diene-1-carboxylate => 4-Methylcatechol. Reaction R05292. No gene is listed for this step.
(5) New starting compound: o-Toluate => 1,2-Dihydroxy-6-methylcyclohexa-3,5-dienecarboxylate. o-Toluate + Oxygen + NADH + H+ <=> 1,2-Dihydroxy-6-methylcyclohexa-3,5-dienecarboxylate + NAD+ (R05428, EC 1.14.12.-). Catalysed by benzoate/toluate 1,2-dioxygenase subunit alpha: KTR9_4088; benzoate/toluate 1,2-dioxygenase subunit beta: KTR9_4089; benzoate/toluate 1,2-dioxygenase reductase component: KTR9_4090.
(6) 1,2-Dihydroxy-6-methylcyclohexa-3,5-dienecarboxylate => 2,3-Dihydroxytoluene. Reaction R05314. No gene is listed for this step.
(7) New starting compound: m-Methylbenzoate => 1,6-Dihydroxy-5-methylcyclohexa-2,4-dienecarboxylate. m-Methylbenzoate + NADH + Oxygen + H+ <=> 1,6-Dihydroxy-5-methylcyclohexa-2,4-dienecarboxylate + NAD+ (R05665, EC 1.14.12.-). Catalysed by benzoate/toluate 1,2-dioxygenase subunit alpha: KTR9_4088; benzoate/toluate 1,2-dioxygenase subunit beta: KTR9_4089; benzoate/toluate 1,2-dioxygenase reductase component: KTR9_4090.
(8) 1,6-Dihydroxy-5-methylcyclohexa-2,4-dienecarboxylate => 2,3-Dihydroxytoluene. Reaction R05309. No gene is listed for this step.

Catechol ortho-cleavage, catechol => 3-oxoadipate (module M00568, partly present):
(1) Catechol => cis,cis-Muconate. Catechol + Oxygen <=> cis,cis-Muconate (R00817, EC 1.13.11.1). Catalysed by catechol 1,2-dioxygenase: KTR9_4085.
(2) cis,cis-Muconate => (S)-5-Oxo-2,5-dihydrofuran-2-acetate. Reaction R06989. No gene is listed for this step.
(3) (S)-5-Oxo-2,5-dihydrofuran-2-acetate <=> 2-Oxo-2,3-dihydrofuran-5-acetate (R06990, EC 5.3.3.4). Catalysed by muconolactone D-isomerase: KTR9_4084.
(4) 2-Oxo-2,3-dihydrofuran-5-acetate => 3-Oxoadipate. 2-Oxo-2,3-dihydrofuran-5-acetate + H2O <=> 3-Oxoadipate (R02991, EC 3.1.1.24). Catalysed by 3-oxoadipate enol-lactonase: KTR9_4094.

Further reactions:
2-Hydroxymuconate <=> gamma-Oxalocrotonate (R03966, EC 5.3.2.6). Catalysed by 4-oxalocrotonate tautomerase: KTR9_2946.
2-Hydroxy-5-methyl-cis,cis-muconate <=> 2-Oxo-5-methyl-cis-muconate (R05389, EC 5.3.2.6). Catalysed by 4-oxalocrotonate tautomerase: KTR9_2946.
4-Methylbenzyl alcohol => p-Tolualdehyde. 4-Methylbenzyl alcohol + NAD+ <=> p-Tolualdehyde + NADH + H+ (R05282, EC 1.1.1.90). Catalysed by aryl-alcohol dehydrogenase: KTR9_0719, KTR9_2809.
2-Methylbenzyl alcohol => 2-Methylbenzaldehyde. 2-Methylbenzyl alcohol + NAD+ <=> 2-Methylbenzaldehyde + NADH + H+ (R05348, EC 1.1.1.90). Catalysed by aryl-alcohol dehydrogenase: KTR9_0719, KTR9_2809.
3-Methylbenzyl alcohol => 3-Methylbenzaldehyde. 3-Methylbenzyl alcohol + NAD+ <=> 3-Methylbenzaldehyde + NADH + H+ (R05347, EC 1.1.1.90). Catalysed by aryl-alcohol dehydrogenase: KTR9_0719, KTR9_2809.
Benzyl alcohol => Benzaldehyde. Benzyl alcohol + NAD+ <=> Benzaldehyde + NADH + H+ (R01763, EC 1.1.1.90). Catalysed by aryl-alcohol dehydrogenase: KTR9_0719, KTR9_2809.
Phthalate => cis-4,5-Dihydroxycyclohexa-1(6),2-diene-1,2-dicarboxylate. Phthalate + Oxygen + NADH + H+ <=> cis-4,5-Dihydroxycyclohexa-1(6),2-diene-1,2-dicarboxylate + NAD+ (R03630, EC 1.14.12.7). Catalysed by phthalate 4,5-dioxygenase: KTR9_0709.
Succinate + 2-Hydroxy-2,4-pentadienoate => 2-Hydroxy-6-oxonona-2,4-diene-1,9-dioate. 2-Hydroxy-2,4-pentadienoate + Succinate <=> 2-Hydroxy-6-oxonona-2,4-diene-1,9-dioate + H2O (R02603, EC 3.7.1.14). Catalysed by 2-hydroxy-6-oxonona-2,4-dienedioate hydrolase: KTR9_1264, KTR9_1268.
4-Methylcatechol => 3-Methyl-cis,cis-hexadienedioate. 4-Methylcatechol + Oxygen <=> 3-Methyl-cis,cis-hexadienedioate (R05299, EC 1.13.11.1). Catalysed by catechol 1,2-dioxygenase: KTR9_4085.
Toluate => cis-1,2-Dihydroxy-4-methylcyclohexa-3,5-diene-1-carboxylate. Toluate + Oxygen + NADPH + H+ <=> cis-1,2-Dihydroxy-4-methylcyclohexa-3,5-diene-1-carboxylate + NADP+ (R05291, EC 1.14.12.-). Catalysed by benzoate/toluate 1,2-dioxygenase subunit alpha: KTR9_4088; benzoate/toluate 1,2-dioxygenase subunit beta: KTR9_4089; benzoate/toluate 1,2-dioxygenase reductase component: KTR9_4090.
3,4-Dihydroxybenzoate => 3-Carboxy-cis,cis-muconate. 3,4-Dihydroxybenzoate + Oxygen <=> 3-Carboxy-cis,cis-muconate (R01631, EC 1.13.11.3). Catalysed by protocatechuate 3,4-dioxygenase, alpha subunit: KTR9_3206; protocatechuate 3,4-dioxygenase, beta subunit: KTR9_3205.
3-Carboxy-cis,cis-muconate => 2-Carboxy-2,5-dihydro-5-oxofuran-2-acetate. 2-Carboxy-2,5-dihydro-5-oxofuran-2-acetate <=> 3-Carboxy-cis,cis-muconate (R03307, EC 5.5.1.2). Catalysed by 3-carboxy-cis,cis-muconate cycloisomerase: KTR9_3207.
2-Carboxy-2,5-dihydro-5-oxofuran-2-acetate => 2-Oxo-2,3-dihydrofuran-5-acetate. 2-Carboxy-2,5-dihydro-5-oxofuran-2-acetate <=> 2-Oxo-2,3-dihydrofuran-5-acetate + CO2 (R03470, EC 4.1.1.44). Catalysed by 4-carboxymuconolactone decarboxylase: KTR9_3208, KTR9_3790.
Benzoate => (1R,6S)-1,6-Dihydroxycyclohexa-2,4-diene-1-carboxylate. Benzoate + NADPH + H+ + Oxygen <=> (1R,6S)-1,6-Dihydroxycyclohexa-2,4-diene-1-carboxylate + NADP+ (R05622, EC 1.14.12.10). Catalysed by benzoate/toluate 1,2-dioxygenase subunit alpha: KTR9_4088; benzoate/toluate 1,2-dioxygenase subunit beta: KTR9_4089; benzoate/toluate 1,2-dioxygenase reductase component: KTR9_4090.
epsilon-Caprolactone => 6-Hydroxyhexanoic acid. epsilon-Caprolactone + H2O <=> 6-Hydroxyhexanoic acid (R03751, EC 3.1.1.17, 3.1.1.83). Catalysed by gluconolactonase: KTR9_4361; epsilon-lactone hydrolase: KTR9_3184.
3,4-Dihydroxy-9,10-secoandrosta-1,3,5(10)-triene-9,17-dione => 3-Hydroxy-5,9,17-trioxo-4,5:9,10-disecoandrosta-1(10),2-dien-4-oate. 3,4-Dihydroxy-9,10-secoandrosta-1,3,5(10)-triene-9,17-dione + Oxygen <=> 3-Hydroxy-5,9,17-trioxo-4,5:9,10-disecoandrosta-1(10),2-dien-4-oate (R04597, EC 1.13.11.25). Catalysed by 3,4-dihydroxy-9,10-secoandrosta-1,3,5(10)-triene-9,17-dione 4,5-dioxygenase: hsaC (KTR9_0821).
(4R,7R)-4-Isopropenyl-7-methyl-2-oxo-oxepanone => (3R)-6-Hydroxy-3-isopropenyl-heptanoate. (4R,7R)-4-Isopropenyl-7-methyl-2-oxo-oxepanone + H2O <=> (3R)-6-Hydroxy-3-isopropenyl-heptanoate (R06390, EC 3.1.1.83). Catalysed by epsilon-lactone hydrolase: KTR9_3184.
Phenylpropanoate => cis-3-(Carboxy-ethyl)-3,5-cyclo-hexadiene-1,2-diol. Phenylpropanoate + Oxygen + NADH + H+ <=> cis-3-(Carboxy-ethyl)-3,5-cyclo-hexadiene-1,2-diol + NAD+ (R06782, EC 1.14.12.19). Catalysed by 3-phenylpropionate/trans-cinnamate dioxygenase ferredoxin reductase component: KTR9_1267, KTR9_2843, KTR9_2918, KTR9_5381; 3-phenylpropionate/trans-cinnamate dioxygenase subunit alpha: KTR9_1265; 3-phenylpropionate/trans-cinnamate dioxygenase ferredoxin component: KTR9_1262.
1-Hydroxymethylnaphthalene => 1-Naphthaldehyde. 1-Hydroxymethylnaphthalene + NAD+ <=> 1-Naphthaldehyde + NADH + H+ (R06917, EC 1.1.1.1). Catalysed by S-(hydroxymethyl)glutathione dehydrogenase / alcohol dehydrogenase: KTR9_3120; alcohol dehydrogenase, propanol-preferring: KTR9_2522, KTR9_4438.
(2-Naphthyl)methanol => 2-Naphthaldehyde. (2-Naphthyl)methanol + NAD+ <=> 2-Naphthaldehyde + NADH + H+ (R06927, EC 1.1.1.1). Catalysed by S-(hydroxymethyl)glutathione dehydrogenase / alcohol dehydrogenase: KTR9_3120; alcohol dehydrogenase, propanol-preferring: KTR9_2522, KTR9_4438.
2-Fluorobenzoate => 6-Fluorocyclohexadiene-cis,cis-1,2-diol-1-carboxylate. 2-Fluorobenzoate + NADH + H+ + Oxygen <=> 6-Fluorocyclohexadiene-cis,cis-1,2-diol-1-carboxylate + NAD+ (R08101, EC 1.14.12.10). Catalysed by benzoate/toluate 1,2-dioxygenase subunit alpha: KTR9_4088; benzoate/toluate 1,2-dioxygenase subunit beta: KTR9_4089; benzoate/toluate 1,2-dioxygenase reductase component: KTR9_4090.
3-Fluorobenzoate => 5-Fluorocyclohexadiene-cis,cis-1,2-diol-1-carboxylate. 3-Fluorobenzoate + NADH + H+ + Oxygen <=> 5-Fluorocyclohexadiene-cis,cis-1,2-diol-1-carboxylate + NAD+ (R08109, EC 1.14.12.10). Catalysed by benzoate/toluate 1,2-dioxygenase subunit alpha: KTR9_4088; benzoate/toluate 1,2-dioxygenase subunit beta: KTR9_4089; benzoate/toluate 1,2-dioxygenase reductase component: KTR9_4090.
4-Fluorobenzoate => 4-Fluorocyclohexadiene-cis,cis-1,2-diol-1-carboxylate. 4-Fluorobenzoate + NADH + H+ + Oxygen <=> 4-Fluorocyclohexadiene-cis,cis-1,2-diol-1-carboxylate + NAD+ (R08110, EC 1.14.12.10). Catalysed by benzoate/toluate 1,2-dioxygenase subunit alpha: KTR9_4088; benzoate/toluate 1,2-dioxygenase subunit beta: KTR9_4089; benzoate/toluate 1,2-dioxygenase reductase component: KTR9_4090.
